Model Exported from COBRA Toolbox (emilpaulitz/PCM): MetaCyc:Calvin-Benson-Bassham cycle
Organism: an organism or community that the file does not name
11 reactions and 71 genes.

reaction | equation | compartment | EC | gene rule | PMID
R00762: D-Fructose-1,6-bisphosphate 1-phosphohydrolase | H2O, water + Fructose 1,6-bisphosphate => Orthophosphate + 2 H+, proton + D-Fructose 6-phosphate | chloroplast | 3.1.3.11 | LOC122015492 or lcl_NC_055986.1_prot_XP_042464199.1_343 or lcl_NC_055987.1_prot_XP_042428344.1_277 | -
R01063: D-glyceraldehyde-3-phosphate:NADP+ oxidoreductase (phosphorylating) | Nicotinamide adenine dinucleotide phosphate - reduced + H+, proton + 3-Phospho-D-glyceroyl phosphate => Nicotinamide adenine dinucleotide phosphate + Orthophosphate + Glyceraldehyde 3-phosphate | chloroplast | 1.2.1.13, 1.2.1.59 | ((lcl_NC_055988.1_prot_XP_042457839.1_2660 or lcl_NC_055989.1_prot_XP_042463176.1_2669) and (lcl_NC_055994.1_prot_XP_042389117.1_1790 or lcl_NC_055995.1_prot_XP_042393867.1_1924)) or ((lcl_NC_055994.1_prot_XP_042389117.1_1790 or lcl_NC_055995.1_prot_XP_042393867.1_1924) and (lcl_NC_055988.1_prot_XP_042457839.1_2660 or lcl_NC_055989.1_prot_XP_042463176.1_2669)) | -
R01015: D-glyceraldehyde-3-phosphate aldose-ketose-isomerase | Glyceraldehyde 3-phosphate <=> Dihydroxyacetone phosphate | chloroplast | 5.3.1.1 | LOC121982008 or LOC122017101 or LOC122026418 or LOC122028850 or LOC122038144 | -
R01068: D-fructose-1,6-bisphosphate D-glyceraldehyde-3-phosphate-lyase (glycerone-phosphate-forming) | Fructose 1,6-bisphosphate <=> 4 H+, proton + Dihydroxyacetone phosphate + Glyceraldehyde 3-phosphate | chloroplast | 4.1.2.13 | LOC122020478 or LOC122023892 or LOC122041348 or LOC122045849 or LOC122051090 or LOC122055951 or lcl_NC_055988.1_prot_XP_042456927.1_1562 or lcl_NC_055988.1_prot_XP_042460484.1_3250 or lcl_NC_055989.1_prot_XP_042462172.1_1538 or lcl_NC_055990.1_prot_XP_042467975.1_308 or lcl_NC_055991.1_prot_XP_042473588.1_1080 or lcl_NC_055992.1_prot_XP_042378665.1_4263 or lcl_NC_056000.1_prot_XP_042423470.1_4812 or lcl_NC_056002.1_prot_XP_042434357.1_2461 or lcl_NC_056003.1_prot_XP_042438248.1_2622 | -
R01067: D-Fructose 6-phosphate:D-glyceraldehyde-3-phosphate glycolaldehyde transferase | D-Fructose 6-phosphate + Glyceraldehyde 3-phosphate <=> 2 H+, proton + Xylulose 5-phosphate + Erythrose 4-phosphate | chloroplast | 2.2.1.1 | LOC122009226 or LOC122015827 or LOC122031681 or LOC122031844 or LOC122034215 or LOC122034272 or lcl_NC_056000.1_prot_XP_042421239.1_3759 or lcl_NC_056001.1_prot_XP_042428816.1_3598 or lcl_NC_056006.1_prot_XP_042446714.1_25 or lcl_NC_056007.1_prot_XP_042449296.1_24 | -
R01529: D-Ribulose-5-phosphate 3-epimerase | Ribulose 5-phosphate <=> Xylulose 5-phosphate | chloroplast | 5.1.3.1 | LOC122019811 or LOC122025521 or lcl_NC_056002.1_prot_XP_042433286.1_474 or lcl_NC_056003.1_prot_XP_042440266.1_616 | -
R01829: sedoheptulose 1,7-bisphosphate D-glyceraldehyde-3-phosphate-lyase | Sedoheptulose 1,7-bisphosphate <=> Dihydroxyacetone phosphate + Erythrose 4-phosphate | chloroplast | 4.1.2.13 | LOC122020478 or LOC122023892 or LOC122041348 or LOC122045849 or LOC122051090 or LOC122055951 or lcl_NC_055988.1_prot_XP_042456927.1_1562 or lcl_NC_055988.1_prot_XP_042460484.1_3250 or lcl_NC_055989.1_prot_XP_042462172.1_1538 or lcl_NC_055990.1_prot_XP_042467975.1_308 or lcl_NC_055991.1_prot_XP_042473588.1_1080 or lcl_NC_055992.1_prot_XP_042378665.1_4263 or lcl_NC_056000.1_prot_XP_042423470.1_4812 or lcl_NC_056002.1_prot_XP_042434357.1_2461 or lcl_NC_056003.1_prot_XP_042438248.1_2622 | -
R01845: Sedoheptulose 1,7-bisphosphate 1-phosphohydrolase | H2O, water + Sedoheptulose 1,7-bisphosphate => Orthophosphate + Sedoheptulose 7-phosphate | chloroplast | 3.1.3.11, 3.1.3.37 | LOC121993276 or LOC121997253 or LOC122015492 | -
Ru5PK_h: Ru5P kinase | Adenosine 5-triphosphate + Ribulose 5-phosphate => Adenosine 5-diphosphate + H+, proton + Ribulose 1,5-bisphosphate | chloroplast | 2.7.1.19 | LOC121989358 or LOC121989359 or LOC121998306 or LOC122051989 or LOC122056512 or lcl_NC_055990.1_prot_XP_042469287.1_1884 or lcl_NC_055991.1_prot_XP_042474420.1_2133 or lcl_NC_055996.1_prot_XP_042399285.1_4775 or lcl_NC_055996.1_prot_XP_042399287.1_4776 or lcl_NC_055997.1_prot_XP_042409096.1_4722 | -
R01512: ATP:3-phospho-D-glycerate 1-phosphotransferase | Adenosine 5-triphosphate + 3-Phosphoglycerate <=> Adenosine 5-diphosphate + 3-Phospho-D-glyceroyl phosphate | chloroplast | 2.7.2.3 | LOC122011769 or LOC122015882 or LOC122034550 or lcl_NC_055986.1_prot_XP_042383494.1_3354 or lcl_NC_055987.1_prot_XP_042449782.1_3313 or lcl_NC_055998.1_prot_XP_042411106.1_255 or lcl_NC_055999.1_prot_XP_042415852.1_317 or lcl_NC_056000.1_prot_XP_042421438.1_3996 or lcl_NC_056000.1_prot_XP_042424080.1_89 or lcl_NC_056001.1_prot_XP_042426656.1_3804 or lcl_NC_056001.1_prot_XP_042428896.1_81 | -
RBC_h: RuBisCO | H2O, water + CO2, carbon dioxide + Ribulose 1,5-bisphosphate => 2 H+, proton + 2 3-Phosphoglycerate + rubisco carboxylation/oxygenation constraint | chloroplast | 4.1.1.39 | ((lcl_NC_055998.1_prot_XP_042412604.1_2134 or lcl_NC_056007.1_prot_XP_042448339.1_688 or rbcL_GeneID:41826170_ribulose) and At1g67090) or ((lcl_NC_055998.1_prot_XP_042412604.1_2134 or lcl_NC_056007.1_prot_XP_042448339.1_688 or rbcL_GeneID:41826170_ribulose) and At5g38410) or ((lcl_NC_055998.1_prot_XP_042412604.1_2134 or lcl_NC_056007.1_prot_XP_042448339.1_688 or rbcL_GeneID:41826170_ribulose) and At5g38420) or ((lcl_NC_055998.1_prot_XP_042412604.1_2134 or lcl_NC_056007.1_prot_XP_042448339.1_688 or rbcL_GeneID:41826170_ribulose) and At5g38430) | -

Genes: LOC122015492, lcl_NC_055986.1_prot_XP_042464199.1_343, lcl_NC_055987.1_prot_XP_042428344.1_277, LOC121982008, LOC122017101, LOC122026418, LOC122028850, LOC122038144, lcl_NC_055988.1_prot_XP_042457839.1_2660, lcl_NC_055989.1_prot_XP_042463176.1_2669, lcl_NC_055994.1_prot_XP_042389117.1_1790, lcl_NC_055995.1_prot_XP_042393867.1_1924, LOC122009226, LOC122015827, LOC122031681, LOC122031844, LOC122034215, LOC122034272, lcl_NC_056000.1_prot_XP_042421239.1_3759, lcl_NC_056001.1_prot_XP_042428816.1_3598, lcl_NC_056006.1_prot_XP_042446714.1_25, lcl_NC_056007.1_prot_XP_042449296.1_24, LOC122020478, LOC122023892, LOC122041348, LOC122045849, LOC122051090, LOC122055951, lcl_NC_055988.1_prot_XP_042456927.1_1562, lcl_NC_055988.1_prot_XP_042460484.1_3250, lcl_NC_055989.1_prot_XP_042462172.1_1538, lcl_NC_055990.1_prot_XP_042467975.1_308, lcl_NC_055991.1_prot_XP_042473588.1_1080, lcl_NC_055992.1_prot_XP_042378665.1_4263, lcl_NC_056000.1_prot_XP_042423470.1_4812, lcl_NC_056002.1_prot_XP_042434357.1_2461, lcl_NC_056003.1_prot_XP_042438248.1_2622, LOC122011769, LOC122015882, LOC122034550, lcl_NC_055986.1_prot_XP_042383494.1_3354, lcl_NC_055987.1_prot_XP_042449782.1_3313, lcl_NC_055998.1_prot_XP_042411106.1_255, lcl_NC_055999.1_prot_XP_042415852.1_317, lcl_NC_056000.1_prot_XP_042421438.1_3996, lcl_NC_056000.1_prot_XP_042424080.1_89, lcl_NC_056001.1_prot_XP_042426656.1_3804, lcl_NC_056001.1_prot_XP_042428896.1_81, LOC122019811, LOC122025521, lcl_NC_056002.1_prot_XP_042433286.1_474, lcl_NC_056003.1_prot_XP_042440266.1_616, LOC121993276, LOC121997253, lcl_NC_055998.1_prot_XP_042412604.1_2134, lcl_NC_056007.1_prot_XP_042448339.1_688, rbcL_GeneID:41826170_ribulose, At1g67090, At5g38410, At5g38420, At5g38430, LOC121989358, LOC121989359, LOC121998306, LOC122051989, LOC122056512, lcl_NC_055990.1_prot_XP_042469287.1_1884, lcl_NC_055991.1_prot_XP_042474420.1_2133, lcl_NC_055996.1_prot_XP_042399285.1_4775, lcl_NC_055996.1_prot_XP_042399287.1_4776, lcl_NC_055997.1_prot_XP_042409096.1_4722